Model Exported from COBRA Toolbox (hongzhonglu/yeast_GEM_multi_omics_analysis): Vitamin b6 metabolism
Organism: Saccharomyces cerevisiae S288C
6 reactions and 2 genes.

reaction | equation | compartment | EC | gene rule | PMID
4-hydroxy-L-threonine synthase | 4-(phosphonooxy)-L-threonine + H2O → 4-hydroxy-L-threonine + phosphate | cytoplasm | - | THR4 | -
pyridoxamine 5'-phosphate oxidase | H2O + oxygen + pyridoxamine 5'-phosphate → ammonium + hydrogen peroxide + pyridoxal 5'-phosphate | cytoplasm | - | PDX3 | -
pyridoxine 5'-phosphate oxidase | oxygen + pyridoxine 5'-phosphate → hydrogen peroxide + pyridoxal 5'-phosphate | cytoplasm | - | PDX3 | -
pyridoxine oxidase | oxygen + pyridoxine → hydrogen peroxide + pyridoxal | cytoplasm | - | PDX3 | -
pyridoxal oxidase | ammonium + 2 H2O + 0.5 oxygen + pyridoxal → 2 hydrogen peroxide + pyridoxamine | cytoplasm | - | PDX3 | -
pyridoxamine phosphatase | H2O + pyridoxamine 5'-phosphate → phosphate + pyridoxamine | cytoplasm | - | - | -

Genes: THR4, PDX3